Path2Models BMID000000141502: Phenylpropanoid biosynthesis
Organism: Escherichia coli O139:H28 (strain E24377A / ETEC)
5 reactions and 2 genes.
The model assigns no subsystems; reactions are grouped by the KEGG pathway of their KEGG reaction, so a group may be only a fragment of its pathway. Arrows are two-way because the pipeline did not curate directions.

- 4-hydroxycinnamyl alcohol ⇌ p-hydroxyphenyl lignin in the intracellular. Donor:hydrogen-peroxide oxidoreductase (EC 1.11.1.21, 1.11.1.7), encoded by EcE24377A_4482. KEGG R04007.
- coniferol ⇌ guaiacyl lignin in the intracellular. Donor:hydrogen-peroxide oxidoreductase (EC 1.11.1.21, 1.11.1.7), encoded by EcE24377A_4482. KEGG R02596.
- sinapyl alcohol ⇌ syringal lignin in the intracellular. Donor:hydrogen-peroxide oxidoreductase (EC 1.11.1.21, 1.11.1.7), encoded by EcE24377A_4482. KEGG R03919.
- H2O + cis-beta-D-glucosyl-2-hydroxycinnamate ⇌ cis-2-coumarate + D-glucopyranose in the intracellular. beta-D-Glucosyl-2-coumarinate glucohydrolase (EC 3.2.1.21), encoded by EcE24377A_2421. KEGG R04998.
- H2O + coumarin ⇌ H(+) + cis-2-coumarate in the intracellular. R04999, no gene assigned. KEGG R04999.